Inorganic Ion Transport and Metabolism in Rhizobium tropici CIAT 899
Subsystem of KBase model GCF_000330885.1, a genome-scale metabolic model of Rhizobium tropici CIAT 899. It holds 13 reactions and 28 genes.
The model file names no subsystems; reactions are grouped by the subsystem or pathway that their identifiers have in BiGG, VMH, KEGG or MetaCyc, so a group may be only a fragment of its pathway.

reaction | equation | compartment | EC | gene rule | PMID
rxn05625_c0: nitrite transport in via proton symport, reversible | H+ [extracellular space] + Nitrite [extracellular space] <-> H+ [cytosol] + Nitrite [cytosol] | several | - | RTCIAT899_RS25715 | -
rxn05516_c0: Cadmium-translocating P-type ATPase | H2O [cytosol] + ATP [cytosol] + Cd2+ [cytosol] -> ADP [cytosol] + Phosphate [cytosol] + H+ [cytosol] + Cd2+ [extracellular space] | several | 3.6.3.3, 3.6.3.46, 3.A.3.-.- | RTCIAT899_RS17455 and RTCIAT899_RS26660 | -
rxn08471_c0: FMNH2-dependent monooxygenase (sulfoacetate) | O2 + FMNH2 + Sulfoacetate -> H2O + Glyoxalate + FMN + H+ + Sulfite | cytosol | - | RTCIAT899_RS31340 and RTCIAT899_RS10215 and RTCIAT899_RS26575 and RTCIAT899_RS19895 | -
rxn05145_c0: phosphate-transporting ATPase | H2O [cytosol] + ATP [cytosol] + Phosphate [extracellular space] <-> ADP [cytosol] + 2 Phosphate [cytosol] + H+ [cytosol] | several | 3.6.3.27, 3.A.1.7.-, 7.3.2.1 | RTCIAT899_RS06655 and RTCIAT899_RS02835 and RTCIAT899_RS02830 and RTCIAT899_RS06670 and RTCIAT899_RS02840 and RTCIAT899_RS06660 and RTCIAT899_RS02845 and RTCIAT899_RS06665 | -
rxn05150_c0: zinc transport via ABC system | H2O [cytosol] + ATP [cytosol] + Zn2+ [extracellular space] -> ADP [cytosol] + Phosphate [cytosol] + Zn2+ [cytosol] + H+ [cytosol] | several | 3.A.1.15.-, 7.2.2.s | RTCIAT899_RS04620 and RTCIAT899_RS04610 and RTCIAT899_RS10380 and RTCIAT899_RS04615 and RTCIAT899_RS10385 and RTCIAT899_RS10390 | -
rxn10168_c0: K(+)-importing ATPase | H2O [cytosol] + ATP [cytosol] + K+ [extracellular space] -> ADP [cytosol] + Phosphate [cytosol] + H+ [cytosol] + K+ [cytosol] | several | 3.6.3.10, 3.6.3.12, 7.2.2.d | RTCIAT899_RS26120 or RTCIAT899_RS26115 or RTCIAT899_RS26125 | -
rxn05737_c0: FMN-dependent monooxygenase (taurine) | O2 + Taurine + FMNH2 -> H2O + FMN + H+ + Sulfite + Aminoacetaldehyde | cytosol | 1.14.14.5 | RTCIAT899_RS31340 and RTCIAT899_RS10215 and RTCIAT899_RS26575 and RTCIAT899_RS19895 | -
rxn05153_c0: sulfate-transporting ATPase | H2O [cytosol] + ATP [cytosol] + Sulfate [extracellular space] -> ADP [cytosol] + Phosphate [cytosol] + Sulfate [cytosol] + H+ [cytosol] | several | 3.6.3.25 | RTCIAT899_RS26145 and RTCIAT899_RS26150 and RTCIAT899_RS26160 and RTCIAT899_RS26155 | -
rxn05195_c0: ATP phosphohydrolase (ferric-ion-transporting) | H2O [cytosol] + ATP [cytosol] + fe3 [extracellular space] -> ADP [cytosol] + Phosphate [cytosol] + H+ [cytosol] + fe3 [cytosol] | several | 3.6.3.30, 7.2.2.e | - | -
rxn10343_c0: Mercury (Hg+2) ABC transporter | H2O [cytosol] + ATP [cytosol] + Hg2+ [cytosol] -> ADP [cytosol] + Phosphate [cytosol] + H+ [cytosol] + Hg2+ [extracellular space] | several | - | RTCIAT899_RS17455 and RTCIAT899_RS26660 | -
rxn08469_c0: FMNH2-dependent monooxygenase (ethanesulfonate) | O2 + FMNH2 + ethanesulfonate -> H2O + FMN + H+ + Acetaldehyde + Sulfite | cytosol | - | RTCIAT899_RS31340 and RTCIAT899_RS10215 and RTCIAT899_RS26575 and RTCIAT899_RS19895 | -
rxn05176_c0: thiosulfate transport via ABC system | H2O [cytosol] + ATP [cytosol] + H2S2O3 [extracellular space] -> ADP [cytosol] + Phosphate [cytosol] + H+ [cytosol] + H2S2O3 [cytosol] | several | 3.6.3.25, 7.3.2.d | RTCIAT899_RS26145 or RTCIAT899_RS26160 | -
rxn08467_c0: FMNH2-dependent monooxygenase | O2 + FMNH2 + Isethionate -> H2O + FMN + H+ + Sulfite + Glycolaldehyde | cytosol | 1.14.14.5 | RTCIAT899_RS31340 and RTCIAT899_RS10215 and RTCIAT899_RS26575 and RTCIAT899_RS19895 | -